Bacillus_thermoamylovorans (opencobra/cobratoolbox), a genome-scale metabolic model of Caldibacillus thermoamylovorans: subsystems with one or two reactions

Ascorbate and aldarate metabolism
1. 2-Dehydro-3-deoxy-L-arabinonate hydro-lyase (2DDPENTHL)
   2-Dehydro-3-deoxy-L-pentonate => H2O + 2,5-Dioxopentanoate  (cytosol)
   Genes: g.239847.CDS.1274
2. galactarate dehydratase (GALCTD), EC 4.2.1.42
   D-Galactarate => H2O + 5-Dehydro-4-deoxy-D-glucarate  (cytosol)
   Genes: g.239847.CDS.3045

Benzoate degradation
1. 4-oxalocrotonate tautomerase (2HMCOXT)
   2-Hydroxymuconate <=> 4-Oxalocrotonate  (cytosol)
   Genes: g.239847.CDS.3499
2. muconate cycloisomerase (MUCCYCI), EC 5.5.1.1
   H+ + cis,cis-Muconate <=> mucolactone  (cytosol)
   Genes: g.239847.CDS.3162

Methane metabolism
1. 6-phospho-3-hexuloisomerase (6P3HXI)
   D-arabino-6-Phospho-hex-3-ulose <=> D-Fructose 6-phosphate  (cytosol)
   Genes: g.239847.CDS.815
2. (2R)-O-phospho-3-sulfolactate sulfo-lyase (PSLACL)
   (2R)-O-phospho-3-sulfolactic acid <=> H+ + Phosphoenolpyruvate + Sulfite  (cytosol)
   Genes: g.239847.CDS.1908

tRNA Charging
1. glutamyl-tRNA reductase (GLUTRR), EC 1.2.1.70
   H+ + NADPH + L-Glutamyl-tRNA(Glu) => NADP+ + L-Glutamate 1-semialdehyde + tRNA (Glu)  (cytosol)
   Genes: g.239847.CDS.2644
2. Glutamyl-tRNA synthetase (GLUTRS), EC 6.1.1, 6.1.1.17, 6.1.1.24
   L-glutamate(1-) + ATP + tRNA (Glu) => AMP + Diphosphate + L-Glutamyl-tRNA(Glu)  (cytosol)
   Genes: g.239847.CDS.639

Tetrahydrobiopterin metabolism
1. GTP cyclohydrolase I (GTPCI), EC 3.5.4.16
   H2O + GTP => H+ + 7,8-dihydroneopterin 3'-triphosphate(4-) + Formate  (cytosol)
   Genes: g.239847.CDS.2893 or (g.239847.CDS.2590 or g.239847.CDS.262)

Lipopolysaccharide biosynthesis
1. 3-deoxy-manno-octulosonate cytidylyltransferase (KDOCT2), EC 2.7.7.38
   CTP + 3-Deoxy-D-manno-2-octulosonate => Diphosphate + CMP-3-deoxy-D-manno-octulosonate  (cytosol)
   Genes: g.239847.CDS.1954
2. dTDP-4-dehydrorhamnose reductase, reversible (TDPDRRr)
   H+ + NADPH + dTDP-4-dehydro-6-deoxy-L-mannose(2-) <=> NADP+ + dTDP-L-rhamnose  (cytosol)
   Genes: (g.239847.CDS.1884 or g.239847.CDS.3587) or (g.239847.CDS.1884 or g.239847.CDS.3587)

Taurine and hypotaurine metabolism
1. 3-Sulfoalanine carboxy-lyase (LCYSTCBOXL), EC 4.1.1.15, 4.1.1.29
   H+ + L-cysteate(1-) => CO2 + Taurine  (cytosol)
   Genes: g.239847.CDS.1718

O-Glycan degradation
1. sialidase; cytosol (NEU2) (NEU23)
   H2O + GT1b => N-acetylneuraminate + GD1b  (cytosol)
   Genes: g.239847.CDS.367 or g.239847.CDS.3425 or g.239847.CDS.195

Naphthalene degradation
1. Spore photoproduct lyase (EC 4.1.99.-) (NP2MSUCCS)
   Fumarate + 2-Methylnaphthalene => Naphthyl-2-methyl-succinic acid  (cytosol)
   Genes: g.239847.CDS.1566

Vitamin A metabolism
1. retinol dehydrogenase (all-trans) (RDH1), EC 1.1.1.1, 1.1.1.105
   NAD+ + All-trans-Retinol <=> H+ + NADH + All-trans-Retinal  (cytosol)
   Genes: g.239847.CDS.1744 or g.239847.CDS.2917 or g.239847.CDS.2602 or g.239847.CDS.1734 or g.239847.CDS.1223 or g.239847.CDS.3491 or g.239847.CDS.2282

Lipoate metabolism
1. RE1944 (RE1944C), EC 2.7.7.63, 6.3.1.20
   ATP + Lipoate <=> Diphosphate + lipoyl-AMP(1-)  (cytosol)
   Genes: g.239847.CDS.1599 or g.239847.CDS.3566 or g.239847.CDS.3313

Carbon fixation in photosynthetic organisms
1. Sedoheptulose 1,7-bisphosphate 1-phosphohydrolase (S17BPH)
   H2O + Sedoheptulose 1,7-bisphosphate => phosphate + Sedoheptulose 7-phosphate  (cytosol)
   Genes: g.239847.CDS.2125

Biosynthesis of siderophore group nonribosomal peptides
1. Isochorismate pyruvate-lyase (salicylate-forming) (SALCS2)
   Isochorismate => pyruvate + Salicylic acid, o-Hydroxybenzoic acid  (cytosol)
   Genes: g.239847.CDS.1566

Selenoamino acid metabolism
1. selanocystathionine beta-synthase (SELCYSTS), EC 4.2.1.22
   L-serine + Selenohomocysteine => H2O + Selenocystathionine  (cytosol)
   Genes: g.239847.CDS.2050
2. Selenophosphate synthase (SELNPS), EC 2.7.9.3
   H2O + ATP + Selenide => phosphate + AMP + Selenophosphate  (cytosol)
   Genes: g.239847.CDS.1053

Bile acid synthesis
1. alcohol dehydrogenase Bile acid biosynthesis EC:1.1.1.1 (r0739)
   NAD+ + 5beta-cholestane-3alpha,7alpha,26-triol <=> H+ + NADH + 3alpha,7alpha-dihydroxy-5beta-cholestan-26-al  (cytosol)
   Genes: g.239847.CDS.1223 or g.239847.CDS.3491 or g.239847.CDS.2282 or g.239847.CDS.1744 or g.239847.CDS.2917 or g.239847.CDS.2602 or g.239847.CDS.1734